beta-Alanine metabolism in Tropheryma whipplei (strain TW08/27)
Subsystem of Path2Models BMID000000140537, a genome-scale metabolic model of Tropheryma whipplei (strain TW08/27). It holds 3 reactions and 2 genes.
The model assigns no subsystems; reactions are grouped by the KEGG pathway of their KEGG reaction, so a group may be only a fragment of its pathway. Arrows are two-way because the pipeline did not curate directions.

reaction | equation | compartment | EC | gene rule | PMID
MNXR32735_i: beta-alanine:2-oxoglutarate aminotransferase | 3-oxopropanoate + L-glutamate ⇌ beta-alanine zwitterion + 2-oxoglutarate | intracellular | 2.6.1.19, 2.6.1.55 | TW_RS03560 | -
MNXR4088_i: (R)-Pantoate:beta-alanine ligase (AMP-forming) | H(+) + diphosphate(3-) + AMP + (R)-pantothenate ⇌ beta-alanine zwitterion + ATP + (R)-pantoate | intracellular | 6.3.2.1 | TW_RS00355 | -
MNXR738_i: L-Alanine:3-oxopropanoate aminotransferase | 3-oxopropanoate + L-alanine zwitterion ⇌ beta-alanine zwitterion + pyruvate | intracellular | 2.6.1.18 | TW_RS03560 | -